Purine catabolism in Salmonella enterica enterica sv Typhimurium LT2
Subsystem of AGORA2 Salmonella enterica enterica sv Typhimurium LT2, a genome-scale metabolic model of Salmonella enterica enterica sv Typhimurium LT2, version 2.01. It holds 15 reactions and 13 genes.

reaction | equation | compartment | EC | gene rule | PMID
5aizc decarboxylase | 5-amino-1-(5-phospho-D-ribosyl)imidazole-4-carboxylate + H+ → 5-amino-1-(5-phospho-D-ribosyl)imidazole + CO2 | cytosol | 4.1.1.21 | 99287.1.peg.518 and 99287.1.peg.519 | -
Adenosine Deaminase | Adenosine + H2O + H+ → Inosine + Ammonium | cytosol | 3.5.4.4 | 99287.1.peg.1417 | -
Purine-Nucleoside Phosphorylase (Inosine) | Inosine + phosphate ⇌ Hypoxanthine + alpha-D-Ribose 1-phosphate | cytosol | 2.4.2.1, 2.4.2.15 | 99287.1.peg.4395 | -
Purine-Nucleoside Phosphorylase (Deoxyinosine) | Deoxyinosine + phosphate ⇌ 2-Deoxy-D-ribose 1-phosphate + Hypoxanthine | cytosol | 2.4.2.1, 2.4.2.4 | 99287.1.peg.4395 | -
Purine-Nucleoside Phosphorylase (Deoxyadenosine) | 2-deoxyadenosine + phosphate ⇌ 2-Deoxy-D-ribose 1-phosphate + Adenine | cytosol | 2.4.2.1 | 99287.1.peg.4395 | -
Purine-Nucleoside Phosphorylase (Deoxyguanosine) | Deoxyguanosine + phosphate ⇌ 2-Deoxy-D-ribose 1-phosphate + Guanine | cytosol | 2.4.2.1, 2.4.2.4 | 99287.1.peg.4395 | -
Purine-Nucleoside Phosphorylase (Guanosine) | Guanosine + phosphate ⇌ Guanine + alpha-D-Ribose 1-phosphate | cytosol | 2.4.2.1, 2.4.2.15 | 99287.1.peg.4395 | -
adenosine hydrolase | Adenosine + H2O → Adenine + D-ribose | cytosol | 3.2.2.8 | 99287.1.peg.52 | -
allantoinase | Allantoin + H2O → allantoate + H+ | cytosol | 3.5.2.5 | 99287.1.peg.508 | -
allantoate amidinohydrolase decarboxylating | allantoate + H2O + 2 H+ → CO2 + Ammonium + Ureidoglycine | cytosol | 3.5.3.9 | 99287.1.peg.512 | -
Ureidoglycine aminohydrolase | H2O + Ureidoglycine ⇌ Ammonium + (-)-Ureidoglycolate | cytosol | 3.5.3.26 | 99287.1.peg.512 | -
ureidoglycolate dehydrogenase | NAD+ + (-)-Ureidoglycolate → H+ + NADH + Oxalureate | cytosol | 1.1.1.154 | 99287.1.peg.513 | -
(S)-urdglyc[c]:nad[c]P+ oxidoreductase | NADP+ + (-)-Ureidoglycolate ⇌ H+ + NADPH + Oxalureate | cytosol | 1.1.1.154 | 99287.1.peg.513 | -
5-Nucleotidase (IMP) | H2O + IMP → Inosine + phosphate | cytosol | 3.1.3.5, 3.1.3.99 | 99287.1.peg.34 or 99287.1.peg.3958 or 99287.1.peg.479 | -
xanthine phosphoribosyltransferase | 5-Phospho-alpha-D-ribose 1-diphosphate + Xanthine → Diphosphate + Xanthosine 5-phosphate | cytosol | 2.4.2.22, 2.4.2.8 | 99287.1.peg.168 or 99287.1.peg.306 | -

Genes: 99287.1.peg.518, 99287.1.peg.519, 99287.1.peg.1417, 99287.1.peg.52, 99287.1.peg.512, 99287.1.peg.508, 99287.1.peg.34, 99287.1.peg.3958, 99287.1.peg.479, 99287.1.peg.4395, 99287.1.peg.513, 99287.1.peg.168, 99287.1.peg.306